KBase model GCF_000298115.2: Pentose and glucuronate interconversions
Organism: Lentilactobacillus buchneri subsp. silagei CD034
12 reactions and 15 genes.
The model file names no subsystems; reactions are grouped by the subsystem or pathway that their identifiers have in BiGG, VMH, KEGG or MetaCyc, so a group may be only a fragment of its pathway.

1. ATP:D-ribulose 5-phosphotransferase (rxn01114_c0), EC 2.7.1.16, 2.7.1.47
   ATP + D-Ribulose <-> ADP + H+ + D-Ribulose5-phosphate  (cytosol)
   Genes: LBUCD034_RS02265
   KEGG R01526

2. D-xylose aldose-ketose-isomerase (rxn01044_c0), EC 5.3.1.5
   Xylose <-> D-Lyxulose  (cytosol)
   Genes: LBUCD034_RS02035
   KEGG R01432

3. ATP:D-xylulose 5-phosphotransferase (rxn01199_c0), EC 2.7.1.17
   ATP + D-Lyxulose <-> ADP + H+ + D-Xylulose5-phosphate  (cytosol)
   Genes: LBUCD034_RS02040
   KEGG R01639

4. L-ribulose-5-phosphate 4-epimerase (rxn04082_c0), EC 5.1.3.4
   L-ribulose-5-phosphate <-> D-Xylulose5-phosphate  (cytosol)
   Genes: LBUCD034_RS02270
   KEGG R05850

5. UTP:alpha-D-glucose-1-phosphate uridylyltransferase (rxn00213_c0), EC 2.7.7.9
   UTP + Glucose-1-phosphate <-> PPi + UDP-glucose  (cytosol)
   Genes: LBUCD034_RS12070 and LBUCD034_RS07130
   KEGG R00289

6. D-Galacturonate aldose-ketose-isomerase (rxn01457_c0), EC 5.3.1.12
   D-Galacturonate <-> D-Tagaturonate  (cytosol)
   Genes: LBUCD034_RS10690
   KEGG R01983

7. D-Mannonate:NAD+ 5-oxidoreductase (rxn01775_c0), EC 1.1.1.57
   NAD + D-Mannonate <-> NADH + H+ + D-Fructuronate  (cytosol)
   Genes: LBUCD034_RS10695
   KEGG R02454

8. D-glucuronate aldose-ketose-isomerase (rxn01080_c0), EC 5.3.1.12
   Glucuronate <-> D-Fructuronate  (cytosol)
   Genes: LBUCD034_RS10690
   KEGG R01482

9. L-Arabitol:NADP+ 1-oxidoreductase (rxn01291_c0), EC 1.1.1.21
   NADP + L-Lyxitol <-> NADPH + H+ + L-Arabinose  (cytosol)
   Genes: LBUCD034_RS10640 and LBUCD034_RS02075 and LBUCD034_RS02225 and LBUCD034_RS02665 and LBUCD034_RS10890
   KEGG R01759

10. L-Arabinose aldose-ketose-isomerase (rxn01292_c0), EC 5.3.1.4
   L-Arabinose <-> L-Ribulose  (cytosol)
   Genes: LBUCD034_RS10650
   KEGG R01761

11. ATP:L-ribulose 5-phosphotransferase (rxn01763_c0), EC 2.7.1.16
   ATP + L-Ribulose <-> ADP + H+ + L-ribulose-5-phosphate  (cytosol)
   Genes: LBUCD034_RS02265
   KEGG R02439

12. D-mannonate hydro-lyase (rxn03885_c0), EC 4.2.1.8
   D-Mannonate -> H2O + 2-keto-3-deoxygluconate  (cytosol)
   Genes: LBUCD034_RS03200
   KEGG R05606

Genes: LBUCD034_RS02040, LBUCD034_RS02270, LBUCD034_RS02265, LBUCD034_RS10650, LBUCD034_RS02035, LBUCD034_RS12070, LBUCD034_RS07130, LBUCD034_RS10690, LBUCD034_RS10695, LBUCD034_RS10640, LBUCD034_RS02075, LBUCD034_RS02225, LBUCD034_RS02665, LBUCD034_RS10890, LBUCD034_RS03200